Organism: Homo sapiens
Category: Metabolite Pathway / Metabolic

Summary:
A triglyceride (TG, triacylglycerol, TAG, or triacylglyceride) is an ester derived from glycerol and three fatty acids. Triglycerides are the main constituents of body fat in humans and other animals, as well as vegetable fat. They are also present in the blood to enable the bidirectional transference of adipose fat and blood glucose from the liver, and are a major component of human skin oils. (Wikipedia) De novo biosynthesis of triglycerides is also known as the phosphatidic acid pathway, and it is mainly associated with the liver and adipose tissue. All membrane-localized enzymes are coloured dark green in the image. First, dihydroxyacetone phosphate (or glycerone phosphate) from glycolysis is used by the cytosolic enzyme glycerol-3-phosphate dehydrogenase [NAD(+)] to synthesize sn-glycerol 3-phosphate. Second, the mitochondrial outer membrane enzyme glycerol-3-phosphate acyltransferase esterifies an acyl-group to the sn-1 position of sn-glycerol 3-phosphate to form 1-acyl-sn-glycerol 3-phosphate (lysophosphatidic acid or LPA). The next three steps are localized to the endoplasmic reticulum membrane. The enzyme 1-acyl-sn-glycerol-3-phosphate acyltransferase converts LPA into phosphatidic acid (1,2-diacyl-sn-glycerol 3-phosphate) by esterifying an acyl-group to the sn-2 position of the glycerol backbone. Next, magnesium-dependent phosphatidate phosphatase catalyzes the conversion of phosphatidic acid into diacylglycerol. Last, the enzyme diacylglycerol O-acyltransferase synthesizes triacylglycerol from diacylglycerol and a fatty acyl-CoA.

Reactions and transport:
1. NADH + Dihydroxyacetone phosphate + Hydrogen Ion => NAD + Glycerol 3-phosphate; enzyme: Glycerol-3-phosphate dehydrogenase [NAD(+)], cytoplasmic (GPD1)
2. Gondoyl-CoA + Glycerol 3-phosphate => Coenzyme A + LPA(20:1(11Z)/0:0); enzyme: Glycerol-3-phosphate acyltransferase 1, mitochondrial (GPAM)
3. LPA(20:1(11Z)/0:0) + Adrenoyl-CoA => Coenzyme A + PA(20:1(11Z)/22:4(7Z,10Z,13Z,16Z)); enzyme: 1-acyl-sn-glycerol-3-phosphate acyltransferase alpha (AGPAT1)
4. Water + PA(20:1(11Z)/22:4(7Z,10Z,13Z,16Z)) => Phosphate + DG(20:1(11Z)/22:4(7Z,10Z,13Z,16Z)/0:0); enzyme: Phosphatidate phosphatase LPIN1 (LPIN1)
5. alpha-Linolenoyl-CoA + DG(20:1(11Z)/22:4(7Z,10Z,13Z,16Z)/0:0) => Coenzyme A + TG(20:1(11Z)/22:4(7Z,10Z,13Z,16Z)/18:3(9Z,12Z,15Z)); enzyme: Diacylglycerol O-acyltransferase 1 (DGAT1)

Linked pathways:
Glycolysis via Dihydroxyacetone phosphate

Proteins:
Glycerol-3-phosphate acyltransferase 1, mitochondrial (GPAM, Q9HCL2); Glycerol-3-phosphate dehydrogenase [NAD(+)], cytoplasmic (GPD1, P21695); 1-acyl-sn-glycerol-3-phosphate acyltransferase alpha (AGPAT1, Q99943); Diacylglycerol O-acyltransferase 1 (DGAT1, O75907); Phosphatidate phosphatase LPIN1 (LPIN1, Q14693)

Metabolites:
Adrenoyl-CoA; Coenzyme A; DG(20:1(11Z)/22:4(7Z,10Z,13Z,16Z)/0:0); Dihydroxyacetone phosphate; Glycerol 3-phosphate; Gondoyl-CoA; Hydrogen Ion; LPA(20:1(11Z)/0:0); NAD; NADH; PA(20:1(11Z)/22:4(7Z,10Z,13Z,16Z)); Phosphate; TG(20:1(11Z)/22:4(7Z,10Z,13Z,16Z)/18:3(9Z,12Z,15Z)); Water; alpha-Linolenoyl-CoA

References:
PMID 18238778, PMID 21873652, PMID 16214399, PMID 8944226, PMID 24549054, PMID 7772607, PMID 14702039, PMID 17974005

Pathway: De Novo Triacylglycerol Biosynthesis TG(20:1(11Z)/22:4(7Z,10Z,13Z,16Z)/18:3(9Z,12Z,15Z)) (SMP0022876, PW023751)